One subsystem of 2702.446 (emmamglass/bacterialvaginosis_interactions), a genome-scale metabolic model of Gardnerella vaginalis: 3 reactions and 4 genes.
The model file names no subsystems; reactions are grouped by the subsystem or pathway that their identifiers have in BiGG, VMH, KEGG or MetaCyc, so a group may be only a fragment of its pathway.
Gene identifiers with a prefix, such as ccv:CCV52592_0433, appear to be sequence matches in KEGG and can belong to other species.

1. Fumarate Hydratase, EC 4.2.1.2
   L-Malate <-> H2O + Fumarate  (cytosol)
   Genes: ccv:CCV52592_0433

2. Complex_II, EC 1.3.5.1
   Q + Succinate <-> QH2 + Fumarate  (cytosol)
   Genes: gva:HMPREF0424_0867 or gva:HMPREF0424_0636

3. Malate Dehydrogenase (Nad), EC 1.1.1.299, 1.1.1.37
   NAD + L-Malate <-> Oxaloacetate + NADH + H+  (cytosol)
   Genes: gva:HMPREF0424_0584

Genes: ccv:CCV52592_0433, gva:HMPREF0424_0584, gva:HMPREF0424_0867, gva:HMPREF0424_0636

Subsystem: Citrate cycle (TCA cycle)